# Phosphatidylcholine Biosynthesis PC(20:4(8Z,11Z,14Z,17Z)/18:3(9Z,12Z,15Z)) (SMP0014747, PW015618)

Organism: Homo sapiens
Category: Metabolic

## Description
Phosphatidylcholines (PC) are a class of phospholipids that incorporate a phosphocholine headgroup into a diacylglycerol backbone. They are the most abundant phospholipid in eukaryotic cell membranes and has both structural and signalling roles. In eukaryotes, there exist two phosphatidylcholine biosynthesis pathways: the Kennedy pathway and the methylation pathway. The Kennedy pathway begins with the direct phosphorylation of free choline into phosphocholine followed by conversion into CDP-choline and subsequently phosphatidylcholine. It is the major synthesis route in animals. The methylation pathway involves the 3 successive methylations of phosphatidylethanolamine to form phosphatidylcholine. The first reaction of the Kennedy pathway involves the cytosol-localized enzyme choline/ethanolamine kinase catalyzing the conversion of choline into phosphocholine. Second, choline-phosphate cytidylyltransferase, localized to the endoplasmic reticulum membrane, catalyzes the conversion of phosphocholine to CDP-choline. Last, choline/ethanolaminephosphotransferase catalyzes phosphatidylcholine biosynthesis from CDP-choline. It requires either magnesium or manganese ions as cofactors. A parallel Kennedy pathway forms phosphatidylethanolamine from ethanolamine - the only difference being a different enzyme, ethanolamine-phosphate cytidylyltransferase, catalyzing the second step. Phosphatidylethanolamine is also synthesized from phosphatidylserine in the mitochondrial membrane by phosphatidylserine decarboxylase. Phosphatidylethanolamine funnels into the methylation pathway in which phosphatidylethanolamine N-methyltransferase (PEMT) then catalyzes three sequential N-methylation steps to convert phosphatidylethanolamine to phosphatidylcholine. PEMT uses S-adenosyl-L-methionine as a methyl donor.

## Reactions
1. PS(20:4(8Z,11Z,14Z,17Z)/18:3(9Z,12Z,15Z)) => PE(20:4(8Z,11Z,14Z,17Z)/18:3(9Z,12Z,15Z)) + Carbon dioxide; catalyst: Phosphatidylserine decarboxylase proenzyme (PISD)
2. PE(20:4(8Z,11Z,14Z,17Z)/18:3(9Z,12Z,15Z)) + S-Adenosylmethionine => S-Adenosylhomocysteine + PE-NMe(20:4(8Z,11Z,14Z,17Z)/18:3(9Z,12Z,15Z)); catalyst: Phosphatidylethanolamine N-methyltransferase (PEMT)
3. PE-NMe(20:4(8Z,11Z,14Z,17Z)/18:3(9Z,12Z,15Z)) + S-Adenosylmethionine => S-Adenosylhomocysteine + PE-NMe2(20:4(8Z,11Z,14Z,17Z)/18:3(9Z,12Z,15Z)); catalyst: Phosphatidylethanolamine N-methyltransferase (PEMT); EC 2.1.1.71
4. S-Adenosylmethionine + PE-NMe2(20:4(8Z,11Z,14Z,17Z)/18:3(9Z,12Z,15Z)) => S-Adenosylhomocysteine + PC(20:4(8Z,11Z,14Z,17Z)/18:3(9Z,12Z,15Z)); catalyst: Phosphatidylethanolamine N-methyltransferase (PEMT); EC 2.1.1.71
5. Ethanolamine + Adenosine triphosphate => Adenosine diphosphate + Hydrogen Ion + O-Phosphoethanolamine; catalyst: Choline kinase alpha (CHKA); EC 2.7.1.82
6. Cytidine triphosphate + O-Phosphoethanolamine => CDP-Ethanolamine + Pyrophosphate; catalyst: Ethanolamine-phosphate cytidylyltransferase (PCYT2); EC 2.7.7.14
7. CDP-Ethanolamine + DG(20:4(8Z,11Z,14Z,17Z)/18:3(9Z,12Z,15Z)/0:0) => Cytidine monophosphate + PE(20:4(8Z,11Z,14Z,17Z)/18:3(9Z,12Z,15Z)); catalyst: Choline/ethanolaminephosphotransferase 1 (CEPT1)
8. Choline + Adenosine triphosphate => Adenosine diphosphate + Phosphorylcholine; catalyst: Choline kinase alpha (CHKA)
9. Cytidine triphosphate + Phosphorylcholine => CDP-Choline + Pyrophosphate; catalyst: Choline-phosphate cytidylyltransferase A (PCYT1A); EC 2.7.7.15
10. CDP-Choline + DG(20:4(8Z,11Z,14Z,17Z)/18:3(9Z,12Z,15Z)/0:0) => Cytidine monophosphate + Hydrogen Ion + PC(20:4(8Z,11Z,14Z,17Z)/18:3(9Z,12Z,15Z)); catalyst: Choline/ethanolaminephosphotransferase 1 (CEPT1)

## Proteins
Phosphatidylethanolamine N-methyltransferase (PEMT, Q9UBM1); Phosphatidylserine decarboxylase proenzyme (PISD, Q9UG56); Ethanolamine-phosphate cytidylyltransferase (PCYT2, Q99447); Choline/ethanolaminephosphotransferase 1 (CEPT1, Q9Y6K0); Choline kinase alpha (CHKA, P35790); Choline-phosphate cytidylyltransferase A (PCYT1A, P49585)

## Metabolites
Adenosine diphosphate; Adenosine triphosphate; CDP-Choline; CDP-Ethanolamine; Carbon dioxide; Choline; Cytidine monophosphate; Cytidine triphosphate; DG(20:4(8Z,11Z,14Z,17Z)/18:3(9Z,12Z,15Z)/0:0); Ethanolamine; Hydrogen Ion; O-Phosphoethanolamine; PC(20:4(8Z,11Z,14Z,17Z)/18:3(9Z,12Z,15Z)); PE(20:4(8Z,11Z,14Z,17Z)/18:3(9Z,12Z,15Z)); PE-NMe(20:4(8Z,11Z,14Z,17Z)/18:3(9Z,12Z,15Z)); PE-NMe2(20:4(8Z,11Z,14Z,17Z)/18:3(9Z,12Z,15Z)); PS(20:4(8Z,11Z,14Z,17Z)/18:3(9Z,12Z,15Z)); Phosphorylcholine; Pyrophosphate; S-Adenosylhomocysteine; S-Adenosylmethionine

## References
PMID 19915674, PMID 22791820, PMID 10893425, PMID 24387990, PMID 24387991, PMID 7918629, PMID 9083101, PMID 14702039